One subsystem of SRR9205541.asm1 (Gibbons-Lab/2021_microbiome_course_data), a genome-scale metabolic model of an organism or community that the file does not name: 4 reactions and 5 genes.
The model file names no subsystems; reactions are grouped by the subsystem or pathway that their identifiers have in BiGG, VMH, KEGG or MetaCyc, so a group may be only a fragment of its pathway.

1. L Alaninylglutamate  LalaLglu  transport via ABC system  periplasm
   L-alanine-L-glutamate [periplasm] + ATP [cytosol] + H2O [cytosol] => L-alanine-L-glutamate [cytosol] + ADP [cytosol] + H+ [cytosol] + Phosphate [cytosol]
   Genes: k141_44_28

2. Carnosine transport via ABC system  periplasm
   ATP [cytosol] + L-Carnosine [periplasm] + H2O [cytosol] => ADP [cytosol] + L-Carnosine [cytosol] + H+ [cytosol] + Phosphate [cytosol]
   Genes: k141_44_28

3. Phenylacetaldehyde transport via ABC system  periplasm
   ATP [cytosol] + H2O [cytosol] + Phenylacetaldehyde [periplasm] => ADP [cytosol] + H+ [cytosol] + Phenylacetaldehyde [cytosol] + Phosphate [cytosol]
   Genes: k141_11_154

4. Urea transport via ABC system (periplasm)
   ATP [cytosol] + H2O [cytosol] + Urea [periplasm] => ADP [cytosol] + H+ [cytosol] + Phosphate [cytosol] + Urea [cytosol]
   Genes: (k141_11_75 and k141_65_227) or (k141_33_88 and k141_65_227)

Subsystem: Transport, ABC system